Fructose and mannose metabolism in Rothia mucilaginosa DY-18
Subsystem of KBase model GCF_000011025.1, a genome-scale metabolic model of Rothia mucilaginosa DY-18. It holds 4 reactions and 4 genes.
The model file names no subsystems; reactions are grouped by the subsystem or pathway that their identifiers have in BiGG, VMH, KEGG or MetaCyc, so a group may be only a fragment of its pathway.

- ATP + D-fructose-1-phosphate <-> ADP + H+ + D-fructose-1,6-bisphosphate in the cytosol. ATP:D-fructose-1-phosphate 6-phosphotransferase (EC 2.7.1.56), encoded by RMDY18_RS01075.
- D-fructose-1-phosphate <-> Glycerone-phosphate + D-Glyceraldehyde in the cytosol. D-Fructose 1-phosphate D-glyceraldehyde-3-phosphate-lyase (EC 4.1.2.13), encoded by RMDY18_RS00375.
- D-mannose-6-phosphate <-> D-Mannose1-phosphate in the cytosol. D-Mannose 6-phosphate 1,6-phosphomutase (EC 5.4.2.8), encoded by RMDY18_RS07685.
- GDP + D-Mannose1-phosphate <-> Phosphate + GDP-mannose in the cytosol. GDP:D-mannose-1-phosphate guanylyltransferase (EC 2.7.7.22), encoded by RMDY18_RS07255.

Genes: RMDY18_RS01075, RMDY18_RS00375, RMDY18_RS07255, RMDY18_RS07685